One subsystem of SRR9205536.asm1 (Gibbons-Lab/2021_microbiome_course_data), a genome-scale metabolic model of an organism or community that the file does not name: 8 reactions and 5 genes.
The model file names no subsystems; reactions are grouped by the subsystem or pathway that their identifiers have in BiGG, VMH, KEGG or MetaCyc, so a group may be only a fragment of its pathway.

- DGDP + H+ + Phosphoenolpyruvate => DGTP + Pyruvate in the cytosol. DGTP:pyruvate 2-O-phosphotransferase, cytosol (EC 2.7.1.40), encoded by k141_30_57.
- Allantoin [extracellular space] + H+ [extracellular space] => Allantoin [cytosol] + H+ [cytosol]. Allantoin transport in via proton symport, no gene assigned.
- ADP + ATP + 4 H+ => P1,P3-Bis(5-adenosyl) triphosphate + Diphosphate in the cytosol. AP3S, encoded by k141_37_95.
- H2O + P1,P3-Bis(5-adenosyl) triphosphate => ADP + AMP + 5 H+ in the cytosol. TPHAP, no gene assigned.
- ATP + Deoxyguanosine => ADP + DGMP + H+ in the cytosol. Deoxyguanosine kinase (EC 2.7.1.113, 2.7.1.145, 2.7.1.74), encoded by k141_30_38 or k141_53_91.
- ATP + GTP + 6 H+ => AMP + PppGpp in the cytosol. GDPDPKE, encoded by k141_53_57.
- H2O + PppGpp => GTP + 7 H+ + Diphosphate in the cytosol. PPGPPDPE, encoded by k141_53_57.
- DADP + H+ + Phosphoenolpyruvate => DATP + Pyruvate in the cytosol. DATP:pyruvate O2-phosphotransferase Purine metabolism EC:2.7.1.40, encoded by k141_30_57.

Subsystem: Purine metabolism